Lactobacillus gasseri 130918 (Tjmoutinho/Lactobacillus): Cysteine and methionine metabolism
Organism: Lactobacillus gasseri 130918
4 reactions and 6 genes.
The model file names no subsystems; reactions are grouped by the subsystem or pathway that their identifiers have in BiGG, VMH, KEGG or MetaCyc, so a group may be only a fragment of its pathway.

1. Methylthioadenosine methylthioribohydrolase (rxn01021_c), EC 3.2.2.16, 3.2.2.9
   H2O + 5-Methylthioadenosine <=> Adenine + 5-Methylthio-D-ribose  (cytosol)
   Genes: 1403312_._3_._peg_._690 and 1403312_._3_._peg_._690

2. S-Adenosyl-L-homocysteine homocysteinylribohydrolase (rxn00143_c), EC 3.2.2.9
   H2O + S-Adenosyl-homocysteine <=> Adenine + S-Ribosylhomocysteine  (cytosol)
   Genes: 1403312_._3_._peg_._690 and 1403312_._3_._peg_._690

3. ATP:L-methionine S-adenosyltransferase (rxn00126_c), EC 2.5.1.6
   H2O + ATP + L-Methionine => Phosphate + PPi + S-Adenosyl-L-methionine + H+  (cytosol)
   Genes: 1403312_._3_._peg_._1431

4. 3-Mercaptolactate:NAD+ oxidoreductase (rxn02228_c), EC 1.1.1.27
   NAD + 3-Mercaptolactate <=> NADH + H+ + Mercaptopyruvate  (cytosol)
   Genes: 1403312_._3_._peg_._1076 or 1403312_._3_._peg_._1602 or 1403312_._3_._peg_._1815 or 1403312_._3_._peg_._368

Genes: 1403312_._3_._peg_._690, 1403312_._3_._peg_._1431, 1403312_._3_._peg_._1076, 1403312_._3_._peg_._1602, 1403312_._3_._peg_._1815, 1403312_._3_._peg_._368